palmitoleate biosynthesis I (from (5Z)-dodec-5-enoate) in Klebsiella pneumoniae subsp. pneumoniae HS11286
Subsystem of Klebsiella_pneumoniae_subsp._pneumoniae_HS11286_Metacyc (JunGeng/Microbiota-D3), a genome-scale metabolic model of Klebsiella pneumoniae subsp. pneumoniae HS11286. It holds 9 reactions and 6 genes.

1. 3-oxo-cis-Delta7-tetradecenoyl-[acp] synthase, EC 2.3.1.179, 2.3.1.41
   Cis-Delta5-dodecenoyl-ACPs + Malonyl-acyl-carrierprotein- + H+ → 3-oxo-cis-D7-tetradecenoyl-ACPs + Acyl carrier protein + CO2  (system)
   Genes: KPHS_37820 [YP_005228082.1]

2. 3-oxo-cis-Delta7-tetradecenoyl-[acp] reductase, EC 1.1.1.100
   3-oxo-cis-D7-tetradecenoyl-ACPs + NADPH + H+ → 3-hydroxy-cis-D7-tetraecenoyl-ACPs + NADP+  (system)
   Genes: KPHS_16560 [YP_005225956.1] or KPHS_19700 [YP_005226270.1]

3. 3-hydroxy cis Delta7-tetradecenoyl-[acp] dehydratase, EC 4.2.1.59
   3-hydroxy-cis-D7-tetraecenoyl-ACPs → Trans-D2-cis-D7-tetradecenoyl-ACPs + H2O  (system)
   Genes: KPHS_09270 [YP_005225227.1]

4. cis-Delta7-tetradecenoyl-[acp]:NAD+ oxidoreductase, EC 1.3.1.9
   NADH + H+ + Trans-D2-cis-D7-tetradecenoyl-ACPs → Cis-Delta7-tetradecenoyl-ACPs + NAD+  (system)
   Genes: KPHS_21940 [YP_005226494.1]

5. 3-oxo-cis-Delta9-hexadecenoyl-[acp] synthase, EC 2.3.1.179, 2.3.1.41
   Cis-Delta7-tetradecenoyl-ACPs + Malonyl-acyl-carrierprotein- + H+ → 3-oxo-cis-D9-hexadecenoyl-ACPs + Acyl carrier protein + CO2  (system)
   Genes: KPHS_37820 [YP_005228082.1]

6. 3-oxo-cis-Delta9-hexadecenoyl-[acp] reductase, EC 1.1.1.100
   3-oxo-cis-D9-hexadecenoyl-ACPs + NADPH + H+ → 3-hydroxy-cis-D9-hexaecenoyl-ACPs + NADP+  (system)
   Genes: KPHS_16560 [YP_005225956.1] or KPHS_19700 [YP_005226270.1]

7. 3-hydroxy cis Delta9-hexadecenoyl-[acp] dehydratase, EC 4.2.1.59
   3-hydroxy-cis-D9-hexaecenoyl-ACPs → O-[S-(2E,9Z-hexadecadienoylpantetheine)-4'-phosphoryl]-L-serine residue + H2O  (system)
   Genes: KPHS_09270 [YP_005225227.1]

8. palmitoleoyl-[acp]:NAD+ oxidoreductase, EC 1.3.1.9
   NADH + H+ + O-[S-(2E,9Z-hexadecadienoylpantetheine)-4'-phosphoryl]-L-serine residue → NAD+ + O-(S-9Z-hexadecenoylpantetheine-4'-phosphoryl)-L-serine residue  (system)
   Genes: KPHS_21940 [YP_005226494.1]

9. palmitoleoyl-[acp] thioesterase, EC 3.1.2.14
   O-(S-9Z-hexadecenoylpantetheine-4'-phosphoryl)-L-serine residue + H2O → Acyl carrier protein + palmitoleate + H+  (system)
   Genes: KPHS_12210 [YP_005225520.1]